Methionine and cysteine metabolism in Homo sapiens
Subsystem of Context-specific HBEC model from Recon3D via FASTCORE (MSBIDynamics/HMPV-Host-VBOF), a genome-scale metabolic model of Homo sapiens. It holds 24 reactions and 31 genes.

- H+ + 2-Oxoglutarate + 3-Sulfino-L-Alanine -> L-Glutamate + 3-Sulfinopyruvate in the mitochondrion. 3-Sulfino-Alanine Transaminase (Irreversible), Mitochondrial (EC 2.6.1.1), encoded by GOT2. PMID 3346220. MM. activity measured in rat, 3-sulfinoalanine is substrate found in human brain
- H2O + 3-Sulfinopyruvate -> H+ + Pyruvate + Sulfite in the mitochondrion. 3-Sulfinopyruvate Hydrolase (Spotaneous Reaction), Mitochondrial (EC 3.13.1), no gene assigned. PMID 3346220.
- NAD+ + L-Cysteine + 3-Mercaptolactate -> H+ + NADH + 3-Mercaptolactate-Cysteine Disulfide in the cytoplasm. 3-Mercaptolactate:Cysteine Reductase, no gene assigned. PMID 6945862.
- NAD+ + 3-Mercaptolactate <-> H+ + NADH + 3-Mercaptopyruvate in the cytoplasm. 3-Mercaptolactate:NAD+ Oxidoreductase (EC 1.1.1.27), encoded by LDHAL6B or (LDHB and LDHA) or UEVLD or LDHC or LDHC or LDHB or LDHAL6A or LDHA. PMID 7054184.
- 2-Oxoglutarate + L-Cysteine <-> L-Glutamate + 3-Mercaptopyruvate in the cytoplasm. Cysteine Transaminase (EC 2.6.1.3), encoded by GOT1. PMID 15189131, 7113743.
- L-Cysteic Acid + 2-Oxoglutarate <-> L-Glutamate + 3-Sulfonatopyruvate in the cytoplasm. L-Cysteate:2-Oxoglutarate Aminotransferase (EC 2.6.1.1), encoded by GOT1. PMID 3346220.
- NAD+ + (S)-3-Sulfonatolactate <-> H+ + NADH + 3-Sulfonatopyruvate in the cytoplasm. L-Sulfolactate Dehydrogenase (NAD+) (EC 1.1.1.272), encoded by MDH1 or MDH1B. PMID 15758220, 3346220.
- L-Glutamate + 2-Keto-4-Methylthiobutyrate <-> 2-Oxoglutarate + L-Methionine in the cytoplasm. 2-Keto-4-Methylthiobutyrate Transamination, Reversible, no gene assigned.
- H+ + 2-Oxoglutarate + 3-Sulfino-L-Alanine -> L-Glutamate + 3-Sulfinopyruvate in the cytoplasm. 3-Sulfino-Alanine Transaminase (Irreversible) (EC 2.6.1.1), encoded by GOT1. PMID 3346220. MM. activity measured in rat, 3-sulfinoalanine is substrate found in human brain
- H2O + 3-Sulfinopyruvate -> H+ + Pyruvate + Sulfite in the cytoplasm. 3-Sulfinopyruvate Hydrolase (Spotaneous Reaction) (EC 3.13.1), no gene assigned. PMID 3346220.
- H2O + L-Cysteine <-> Ammonium + H+ + Pyruvate + Hydrosulfide in the cytoplasm. L-Cysteine L-Homocysteine-Lyase (Deaminating) (EC 4.4.1.1), encoded by CTH. PMID 10212249, 629532.
- H+ + Sulfite + 3-Mercaptopyruvate -> Pyruvate + Thiosulfate in the cytoplasm. 3-Mercaptopyruvate:Cyanide Sulfurtransferase (EC 2.8.1.2), encoded by MPST or TST. PMID 1953758, 851908.
- Sulfite + 3-Mercaptopyruvate -> Pyruvate + Thiosulfate in the cytoplasm. 3-Mercaptopyruvate:Cyanide Sulfurtransferase (EC 2.8.1.2), encoded by MPST or TST.
- H2O + ATP + L-Methionine -> Orthophosphate + S-Adenosyl-L-Methionine + Diphosphate in the cytoplasm. Methionine Adenosyltransferase (EC 2.5.1.6), encoded by MAT1A or (MAT2B and MAT2A) or (MAT2B and MAT2A).
- S-Adenosyl-L-Methionine + DNA -> H+ + S-Adenosyl-L-Homocysteine + DNA 5-Methylcytosine in the cytoplasm. S-Adenosyl-L-Methionine:DNA (Cytosine-5-)-Methyltransferase (EC 2.1.1.37), encoded by DNMT3B or TRDMT1 or DNMT3A or DNMT1 or DNMT3L.
- H2O + S-Adenosyl-L-Homocysteine <-> Adenosine + L-Homocysteine in the cytoplasm. Adenosylhomocysteinase (EC 3.3.1.1), encoded by AHCY or AHCYL1 or AHCYL1. PMID 12590576, 2596825.
- 5-Methyltetrahydrofolate + L-Homocysteine -> H+ + L-Methionine + 5,6,7,8-Tetrahydrofolate in the cytoplasm. Methionine Synthase (EC 2.1.1.13), encoded by MTR. PMID 8968736, 9013615.
- H2O + N-Acetylmethionine <-> Acetate + L-Methionine in the cytoplasm. N-Acyl-Aliphatic-L-Amino Acid Amidohydrolase (EC 3.5.1.14), encoded by ACY1. PMID 9518469.
- H+ + S-Adenosyl-L-Homocysteine + N,N-Dimethylglycine -> S-Adenosyl-L-Methionine + Sarcosine in the cytoplasm. S-Adenosyl-L-Methionine:Sarcosine N-Methyltransferase (EC 1.5.8.4), encoded by SARDH or DMGDH.
- Hydrogen Cyanide + 3-Mercaptopyruvate -> H+ + Pyruvate + Thiocyanate in the cytoplasm. 3-Mercaptopyruvate Sulfurtransferase (EC 2.8.1.2), encoded by MPST. PMID 4828222. MM AMF. assay developed to find activity in red and white blood cells
- (S)-3-Sulfonatolactate [cytoplasm] -> (S)-3-Sulfonatolactate [extracellular]. L-Sulfolactate Transport (Cytosol to Extracellular), no gene assigned. PMID 15758220.
- NADP+ + 2 L-Cysteine <-> H+ + NADPH + L-Cystine in the cytoplasm. NADPH:Coa-Glutathione Oxidoreductase (EC 1.8.1.9), encoded by TXNRD2 or TXNRD1. PMID 18042542.
- H2O + 2,3-Diketo-5-Methylthio-1-Phosphopentane -> Orthophosphate + 1,2-Dihydroxy-5-(Methylthio)Pent-1-En-3-One in the cytoplasm. 5- (Methylthio)-2, 3-Dioxopentyl-Phosphate Phosphohydrolase (Isomerizing) (EC 3.1.3.77), encoded by ENOPH1.
- Oxygen + 1,2-Dihydroxy-5-(Methylthio)Pent-1-En-3-One -> 2 H+ + Formate + 2-Keto-4-Methylthiobutyrate in the cytoplasm. 1, 2-Dihydroxy-5- (Methylthio)Pent-1-En-3-One:Oxygen Oxidoreductase (Formate-Forming) (EC 1.13.11.54), encoded by ADI1.

Genes: GOT1, GOT2, LDHAL6B, LDHB, LDHA, UEVLD, LDHC, LDHAL6A, MPST, MAT1A, MAT2B, MAT2A, MTR, MDH1, MDH1B, TXNRD2, TXNRD1, CTH, TST, ACY1, AHCY, AHCYL1, DNMT3B, TRDMT1, DNMT3A, DNMT1, DNMT3L, SARDH, DMGDH, ENOPH1, ADI1